90245.4 (emmamglass/Bacterial_Pathogens_GENRE_Database): Glutathione metabolism
Organism: Oligella urethralis
11 reactions and 11 genes.
The model file names no subsystems; reactions are grouped by the subsystem or pathway that their identifiers have in BiGG, VMH, KEGG or MetaCyc, so a group may be only a fragment of its pathway.
Gene identifiers with a prefix, such as our:CEQ07_09315, appear to be sequence matches in KEGG and can belong to other species.

reaction | equation | compartment | EC | gene rule | PMID
rxn33806_c: Isocitrate Dehydrogenase (Nadp+) | NADP + Isocitrate -> NADPH + CO2 + 2-Oxoglutarate | cytosol | 1.1.1.42 | our:CEQ07_09315 | -
rxn12049_c: S-adenosylmethioninamine:cadaverine 3-aminopropyltransferase | Cadaverine + S-Adenosylmethioninamine <-> Aminopropylcadaverine + H+ + 5-Methylthioadenosine | cytosol | 2.5.1.16 | teq:TEQUI_1436 | -
rxn11997_c: (5-Glutamyl)-peptide:amino-acid 5-glutamyltransferase | R-S-Glutathione + H2O <-> R-S-Cysteinylglycine + L-Glutamate | cytosol | 2.3.2.2 | our:CEQ07_11415 | -
rxn33431_c: Glutathione Gamma-Glutamylaminopeptidase | H2O + GSH <-> L-Glutamate + Cys-Gly | cytosol | 2.3.2.2, 3.4.19.13 | our:CEQ07_11415 | -
rxn27893_c: Gamma-Glutamylcysteine Synthetase | ATP + L-Glutamate + L-Cysteine -> ADP + Phosphate + H+ + gamma-Glutamylcysteine | cytosol | 6.3.2.2 | our:CEQ07_00655 | -
rxn27892_c: Glutathione Synthase | gamma-Glutamylcysteine + ATP + Glycine -> ADP + Phosphate + GSH + H+ | cytosol | 6.3.2.3 | our:CEQ07_06435 | -
rxn05952_c: Glutathione:L-Amino-Acid 5-Glutamyltransferase | GSH + L-Amino acid <-> (5-L-Glutamyl)-L-amino acid + Cys-Gly | cytosol | 2.3.2.2 | our:CEQ07_11415 | -
rxn32991_c: L-cysteinylglycine dipeptidase | H2O + Cys-Gly <-> Glycine + L-Cysteine | cytosol | 3.4.11.1, 3.4.11.2, 3.4.11.23 | our:CEQ07_03420 or leb:G7066_01435 or our:CEQ07_08865 or tid:Thein_1728 | -
rxn31689_c: Cytosol Aminopeptidase | H2O + R-S-Cysteinylglycine <-> R-S-Alanine + Glycine | cytosol | 3.4.11.1, 3.4.11.2, 3.4.11.23 | our:CEQ07_03420 or leb:G7066_01435 or our:CEQ07_08865 or tid:Thein_1728 | -
rxn32133_c: Glutathione Reductase (Nadph) | Oxidized glutathione + NADPH + H+ <-> NADP + 2 GSH | cytosol | 1.6.4.2, 1.8.1.7 | our:CEQ07_09770 | -
rxn30590_c: 5-OXOPROLINASE-(ATP-HYDROLYSING)-RXN | 5-Oxoproline + 2 H2O + ATP <-> ADP + Phosphate + L-Glutamate + H+ | cytosol | 3.5.2.9 | our:CEQ07_00230 | -